One subsystem of AGORA2 Cutibacterium acnes HL072PA2, a genome-scale metabolic model of Cutibacterium acnes HL072PA2, version 2.01: 8 reactions and 5 genes.

1. beta-D-Galactosyl-1,4-beta-D-glucosylceramide galactohydrolase
   beta-D-Galactosyl-1,4-beta-D-glucosylceramide + H2O <-> D-Galactose + D-glucosyl-N-acylsphingosine  (cytosol)
   Genes: WP_002516535.1 or HMPREF9573_RS06200

2. beta-D-Galactosyl-1,4-beta-D-glucosylceramide galactohydrolase
   beta-D-Galactosyl-1,4-beta-D-glucosylceramide + H2O <-> beta D-Galactose + D-glucosyl-N-acylsphingosine  (cytosol)
   Genes: WP_002516535.1 or HMPREF9573_RS06200

3. Phosphatidate Phosphatase, EC 3.1.3.4
   ceramide 1-phosphate(2-) + H2O -> N-acylsphingosine + phosphate  (cytosol)
   Genes: WP_032497236.1

4. Phosphatidate Phosphatase, EC 3.1.3.4
   H2O + sphingosine 1-phosphate(1-) -> phosphate + sphingosine(1+)  (cytosol)
   Genes: WP_032497236.1

5. Sphingomyelin Phosphodiesterase, EC 3.1.4.12
   H2O + sphingomyelin betaine -> choline phosphate(1-) + N-acylsphingosine + H+  (cytosol)
   Genes: HMPREF9573_RS07375

6. S-Adenosyl-L-Methionine:Phosphodimethylethanolamine N-Methyltransferase, EC 2.1.1.103
   Phosphodimethylethanolamine + S-Adenosyl-L-methionine <-> S-Adenosyl-L-homocysteine + choline phosphate(1-)  (cytosol)
   Genes: WP_002515085.1

7. S-Adenosyl-L-Methionine:Methylethanolamine Phosphate N-Methyltransferase, EC 2.1.1.103
   N-methylethanolaminium phosphate(1-) + S-Adenosyl-L-methionine <-> Phosphodimethylethanolamine + S-Adenosyl-L-homocysteine + 2 H+  (cytosol)
   Genes: WP_002515085.1

8. 3-Sn-Phosphatidate Phosphohydrolase Sphingolipid Metabolism, EC 3.1.3.4
   H2O + (2S,3R)-2-azaniumyl-3-hydroxyoctadecyl phosphate -> phosphate + sphinganine(1+)  (cytosol)
   Genes: WP_032497236.1

Subsystem: Sphingolipid metabolism